Brevundimonas-naejangsanensis (paromita98/RECONSTRUCTION-OF-GENOME-SCALE-METABOLIC-MODEL): leucodelphinidin biosynthesis
Organism: Brevundimonas naejangsanensis
8 reactions.

reaction | equation | compartment | EC | gene rule | PMID
rxn01767_c0: flavanone,2-oxoglutarate:oxygen oxidoreductase (3-hydroxylating) | O2 + 2-Oxoglutarate + Naringenin => CO2 + Succinate + Aromadendrin | cytosol | 1.14.11.9 | - | -
rxn02602_c0: flavanone,2-oxoglutarate:oxygen oxidoreductase (3-hydroxylating) | O2 + 2-Oxoglutarate + Eriodictyol => CO2 + Succinate + Taxifolin | cytosol | 1.14.11.9 | - | -
rxn03414_c0: flavanone,2-oxoglutarate:oxygen oxidoreductase (3-hydroxylating) | O2 + 2-Oxoglutarate + Dihydrotricetin => CO2 + Succinate + Ampelopsin | cytosol | 1.14.11.9 | - | -
rxn05073_c0: flavanone,2-oxoglutarate:oxygen oxidoreductase (3-hydroxylating) | O2 + 2-Oxoglutarate + Flavanone => CO2 + Succinate + Dihydroflavonol | cytosol | 1.14.11.9 | - | -
rxn07783_c0: flavanone,2-oxoglutarate:oxygen oxidoreductase (3-hydroxylating) | O2 + 2-Oxoglutarate + Pinocembrin => CO2 + Succinate + Pinobanksin | cytosol | 1.14.11.9 | - | -
rxn07786_c0: flavanone,2-oxoglutarate:oxygen oxidoreductase (3-hydroxylating) | O2 + 2-Oxoglutarate + Liquiritigenin => CO2 + Succinate + Garbanzol | cytosol | 1.14.11.9 | - | -
rxn07787_c0: flavanone,2-oxoglutarate:oxygen oxidoreductase (3-hydroxylating) | O2 + 2-Oxoglutarate + Butin => CO2 + Succinate + Fustin | cytosol | 1.14.11.9 | - | -
rxn15670_c0: flavanone,2-oxoglutarate:oxygen oxidoreductase (3-hydroxylating) | O2 + 2-Oxoglutarate + (2S)-Flavanone => CO2 + Succinate + Dihydroflavonol | cytosol | 1.14.11.9 | - | -